One subsystem of GCA_000156175.1 (dienerlab/2026_strain_course), a genome-scale metabolic model of an organism or community that the file does not name: 12 reactions and 1 gene.

1. methionine aminotransferase, EC 2.6.1.1, 2.6.1.57, 2.6.1.5, 2.6.1.27
   L-Tyrosine + 4-methylthio 2-oxobutyrate <-> L-Methionine + p-hydroxyphenylpyruvate  (cytosol)
   Genes: GG692711_1_12

2. 2-keto-4-methylthiobutyrate transamination, EC 2.6.1.1, 2.6.1.57, 2.6.1.27
   L-Glutamate + 4-methylthio 2-oxobutyrate <-> L-Methionine + 2-Oxoglutarate  (cytosol)
   Genes: GG692711_1_12
   KEGG R07396; MetaNetX MNXR95923

3. L-Aspartate:2-oxoglutarate aminotransferase, EC 2.6.1.1, 2.6.1.57, 2.6.1.27
   2-Oxoglutarate + L-Aspartate <-> Oxaloacetate + L-Glutamate  (cytosol)
   Genes: GG692711_1_12
   KEGG R00355; MetaNetX MNXR96079

4. L-Tryptophan:2-oxoglutarate aminotransferase, EC 2.6.1.1, 2.6.1.57, 2.6.1.27
   2-Oxoglutarate + L-Tryptophan <-> L-Glutamate + Indolepyruvate  (cytosol)
   Genes: GG692711_1_12
   KEGG R00684; MetaNetX MNXR104947

5. L-Phenylalanine:2-oxoglutarate aminotransferase, EC 2.6.1.1, 2.6.1.57, 2.6.1.27
   2-Oxoglutarate + L-Phenylalanine <-> L-Glutamate + Phenylpyruvate  (cytosol)
   Genes: GG692711_1_12
   MetaNetX MNXR102631

6. L-Tyrosine:2-oxoglutarate aminotransferase, EC 2.6.1.1, 2.6.1.57, 2.6.1.27
   2-Oxoglutarate + L-Tyrosine <-> L-Glutamate + p-hydroxyphenylpyruvate  (cytosol)
   Genes: GG692711_1_12
   KEGG R00734; MetaNetX MNXR105000

7. L-Cysteine:2-oxoglutarate aminotransferase, EC 2.6.1.1, 2.6.1.57, 2.6.1.27
   2-Oxoglutarate + L-Cysteine <-> L-Glutamate + Mercaptopyruvate  (cytosol)
   Genes: GG692711_1_12
   KEGG R00895, R00896; MetaNetX MNXR96990

8. L-Cysteate:2-oxoglutarate aminotransferase, EC 2.6.1.1, 2.6.1.57, 2.6.1.27
   2-Oxoglutarate + L-Cysteate <-> L-Glutamate + 3-Sulfopyruvate  (cytosol)
   Genes: GG692711_1_12
   KEGG R02433; MetaNetX MNXR95161

9. 3-Sulfino-L-alanine:2-oxoglutarate aminotransferase, EC 2.6.1.1, 2.6.1.57, 2.6.1.27
   2-Oxoglutarate + 3-Sulfinoalanine <-> L-Glutamate + 3-Sulfinopyruvate  (cytosol)
   Genes: GG692711_1_12
   KEGG R02619; MetaNetX MNXR107620

10. 5-Hydroxy-L-tryptophan:2-oxoglutarate aminotransferase, EC 2.6.1.1, 2.6.1.57, 2.6.1.27
   2-Oxoglutarate + 5-Hydroxy-L-tryptophan <-> L-Glutamate + 5-Hydroxyindolepyruvate  (cytosol)
   Genes: GG692711_1_12
   MetaNetX MNXR107675

11. L-erythro-4-Hydroxyglutamate:2-oxoglutarate aminotransferase, EC 2.6.1.1, 2.6.1.57, 2.6.1.27
   2-Oxoglutarate + (2S,4R)-2-amino-4-hydroxypentanedioate <-> L-Glutamate + (2R)-2-hydroxy-4-oxopentanedioate  (cytosol)
   Genes: GG692711_1_12

12. L-arogenate:2-oxoglutarate aminotransferase, EC 2.6.1.1, 2.6.1.57, 2.6.1.27
   Oxaloacetate + Pretyrosine <-> L-Aspartate + Prephenate  (cytosol)
   Genes: GG692711_1_12
   KEGG R01731; MetaNetX MNXR107146

Subsystem: L-tyrosine degradation II